Ectocarpus_Saccharina_orthofinder (natJimenez/eukaryo_methods): pyruvate fermentation to butanol II (engineered)
Organism: an organism or community that the file does not name
5 reactions and 13 genes.

1. acetyl-CoA acetyltransferase (ACETYL-COA-ACETYLTRANSFER-RXN)
   2 acetyl-CoA <=> acetoacetyl-CoA + CoA  (cytosol)
   Genes: (CBJ28102.1) or (CBN74299.1) or (CBJ49265.1)

2. (S)-3-hydroxybutanoyl-CoA dehydrogeanse (RXN-11662)
   (S)-3-hydroxybutanoyl-CoA + NAD+ <=> acetoacetyl-CoA + NADH + H+  (cytosol)
   Genes: (CBJ30498.1) or (CBN77359.1) or (CBJ34040.1) or (CBJ26972.1) or (CBN77038.1) or (CBJ27233.1) or (CBJ48294.1)

3. (S)-3-hydroxybutanoyl-CoA dehydrogenase (RXN-11667)
   (S)-3-hydroxybutanoyl-CoA <=> H2O + crotonyl-CoA  (cytosol)
   Genes: (CBN74616.1) or (CBJ27233.1)

4. crotonyl-CoA reductase (NAD+) (RXN-12558)
   crotonyl-CoA + NADH + H+ => butanoyl-CoA + NAD+  (cytosol)
   Genes: CBJ27257.1

5. rxn02527 (RXN-161)
   butan-1-ol + NAD+ <=> butan-1-al + NADH + H+  (cytosol)
   Genes: CBJ25484.1